KBase model GCF_000204565.1: Inorganic Ion Transport and Metabolism
Organism: Clostridium botulinum BKT015925
7 reactions and 13 genes.
The model file names no subsystems; reactions are grouped by the subsystem or pathway that their identifiers have in BiGG, VMH, KEGG or MetaCyc, so a group may be only a fragment of its pathway.

1. Cadmium-translocating P-type ATPase (rxn05516_c0), EC 3.6.3.3, 3.6.3.46, 3.A.3.-.-
   H2O [cytosol] + ATP [cytosol] + Cd2+ [cytosol] -> ADP [cytosol] + Phosphate [cytosol] + H+ [cytosol] + Cd2+ [extracellular space]
   Genes: CBC4_RS11685 and CBC4_RS08045 and CBC4_RS07940

2. iron (II) transport via ABC system (rxn05555_c0)
   H2O [cytosol] + ATP [cytosol] + Fe2+ [extracellular space] -> ADP [cytosol] + Phosphate [cytosol] + H+ [cytosol] + Fe2+ [cytosol]
   Genes: CBC4_RS08775 and CBC4_RS07870 and CBC4_RS03990

3. phosphate-transporting ATPase (rxn05145_c0), EC 3.6.3.27, 3.A.1.7.-, 7.3.2.1
   H2O [cytosol] + ATP [cytosol] + Phosphate [extracellular space] <-> ADP [cytosol] + 2 Phosphate [cytosol] + H+ [cytosol]
   Genes: CBC4_RS07570 and CBC4_RS07555 and CBC4_RS07560 and CBC4_RS07565

4. zinc transport via ABC system (rxn05150_c0), EC 3.A.1.15.-, 7.2.2.s
   H2O [cytosol] + ATP [cytosol] + Zn2+ [extracellular space] -> ADP [cytosol] + Phosphate [cytosol] + Zn2+ [cytosol] + H+ [cytosol]
   Genes: CBC4_RS00735 and CBC4_RS11170 and CBC4_RS00730

5. ATP phosphohydrolase (ferric-ion-transporting) (rxn05195_c0), EC 3.6.3.30, 7.2.2.e
   H2O [cytosol] + ATP [cytosol] + fe3 [extracellular space] -> ADP [cytosol] + Phosphate [cytosol] + H+ [cytosol] + fe3 [cytosol]

6. Mercury (Hg+2) ABC transporter (rxn10343_c0)
   H2O [cytosol] + ATP [cytosol] + Hg2+ [cytosol] -> ADP [cytosol] + Phosphate [cytosol] + H+ [cytosol] + Hg2+ [extracellular space]
   Genes: CBC4_RS11685 and CBC4_RS08045 and CBC4_RS07940

7. Hydrogen sulfide oxidation (rxn08688_c0)
   Sulfate + H+ -> 2 O2 + H2S  (cytosol)